Pathway: Riboflavin metabolism - Porphyrobacter sp. CACIAM 03H1
KEGG pathway porc00740
Organism: Porphyrobacter sp. CACIAM 03H1 (Prokaryotes > Bacteria > Alphaproteobacteria > Porphyrobacter)
The steps and any description are KEGG's general ones. This genome's genes are matched to them by orthology.
Only part of this genome's gene assignments is listed here.
Class: Metabolism > Metabolism of cofactors and vitamins

## Reactions
GTP => 2,5-Diamino-6-(5-phospho-D-ribosylamino)pyrimidin-4(3H)-one. GTP + 4 H2O <=> Formate + 2,5-Diamino-6-(5-phospho-D-ribosylamino)pyrimidin-4(3H)-one + 2 Orthophosphate (R00425, EC 3.5.4.25). Catalysed by GTP cyclohydrolase II: ribA (CBR61_03205); 3,4-dihydroxy 2-butanone 4-phosphate synthase / GTP cyclohydrolase II: ribB (CBR61_10255).
2,5-Diamino-6-(5-phospho-D-ribosylamino)pyrimidin-4(3H)-one => 5-Amino-6-(5'-phosphoribosylamino)uracil. 2,5-Diamino-6-(5-phospho-D-ribosylamino)pyrimidin-4(3H)-one + H2O <=> 5-Amino-6-(5'-phosphoribosylamino)uracil + Ammonia (R03459, EC 3.5.4.26). Catalysed by diaminohydroxyphosphoribosylaminopyrimidine deaminase / 5-amino-6-(5-phosphoribosylamino)uracil reductase: ribD (CBR61_15890).
5-Amino-6-(5'-phosphoribosylamino)uracil => 5-Amino-6-(5'-phospho-D-ribitylamino)uracil. 5-Amino-6-(5'-phospho-D-ribitylamino)uracil + NADP+ <=> 5-Amino-6-(5'-phosphoribosylamino)uracil + NADPH + H+ (R03458, EC 1.1.1.193). Catalysed by diaminohydroxyphosphoribosylaminopyrimidine deaminase / 5-amino-6-(5-phosphoribosylamino)uracil reductase: ribD.
D-Ribulose 5-phosphate => L-3,4-Dihydroxybutan-2-one 4-phosphate. D-Ribulose 5-phosphate <=> L-3,4-Dihydroxybutan-2-one 4-phosphate + Formate (R07281, EC 4.1.99.12). Catalysed by 3,4-dihydroxy 2-butanone 4-phosphate synthase: ribB (CBR61_05760); 3,4-dihydroxy 2-butanone 4-phosphate synthase / GTP cyclohydrolase II: ribB.
